L-arginine degradation II (AST pathway) in an organism or community that the file does not name
Subsystem of output_orthofinder_from_ec042 (PaulineGHG/aucomana), a genome-scale metabolic model of an organism or community that the file does not name. It holds 5 reactions and 5 genes.

- L-arginine + succinyl-CoA -> H+ + N2-succinyl-L-arginine + CoA in the cytosol. arginine N-succinyltransferase, encoded by c2147.
- 2 H+ + N2-succinyl-L-arginine + 2 H2O -> 2 ammonium + N2-succinyl-L-ornithine + CO2 in the cytosol. N-succinylarginine dihydrolase, encoded by c2145.
- N2-succinyl-L-ornithine + 2-oxoglutarate <-> L-glutamate + N2-succinyl-L-glutamate 5-semialdehyde in the cytosol. succinylornithine transaminase, encoded by c2148.
- N2-succinyl-L-glutamate 5-semialdehyde + NAD+ + H2O -> N2-succinylglutamate + NADH + 2 H+ in the cytosol. N-succinylglutamate 5-semialdehyde dehydrogenase, encoded by c2146.
- N2-succinylglutamate + H2O -> L-glutamate + succinate in the cytosol. succinylglutamate desuccinylase, encoded by c2144.